dipicolinate biosynthesis in an organism or community that the file does not name
Subsystem of filtered-Reactions.tbl (DriesClose/Validation-PaRMMoSaHN), a genome-scale metabolic model of an organism or community that the file does not name. It holds 3 reactions and 3 genes.

- ATP + L-Aspartate <-> ADP + 4-Phospho-L-aspartate in the cytosol. ATP:L-aspartate 4-phosphotransferase (EC 2.7.2.4), encoded by EABAIN_04025.
- Phosphate + NADP + L-Aspartate4-semialdehyde <-> H+ + NADPH + 4-Phospho-L-aspartate in the cytosol. L-Aspartate-4-semialdehyde:NADP+ oxidoreductase (phosphorylating) (EC 1.2.1.11), encoded by EABAIN_08735.
- Pyruvate + L-Aspartate4-semialdehyde -> H2O + H+ + (2S,4S)-4-Hydroxy-2,3,4,5-tetrahydrodipicolinate in the cytosol. L-Aspartate-4-semialdehyde hydro-lyase (adding pyruvate and cyclizing) (EC 4.3.3.7, 4.2.1.52), encoded by EABAIN_08725.